A KEGG organism pathway
Organism: Helicobacter pylori UM299 (Prokaryotes > Bacteria > Campylobacterota > Helicobacter)
Derived from the reference map by orthology, which does not show that the pathway is active here.

Reactions:
  Acrylamide => Acrylic acid. Acrylic acid + Ammonia <=> Acrylamide + H2O (R05551, EC 3.5.1.4). Catalysed by amidase: amiE (K749_04175).
  2-Phenylacetamide => Phenylacetic acid. 2-Phenylacetamide + H2O <=> Phenylacetic acid + Ammonia (R02540, EC 3.5.1.4). Catalysed by amidase: amiE.

Name of this pathway: Styrene degradation - Helicobacter pylori UM299
KEGG pathway hpym00643
Class: Metabolism > Xenobiotics biodegradation and metabolism
